One subsystem of 1491.662 (emmamglass/PATHGENN), a genome-scale metabolic model of Clostridium botulinum: 11 reactions and 7 genes.
The model file names no subsystems; reactions are grouped by the subsystem or pathway that their identifiers have in BiGG, VMH, KEGG or MetaCyc, so a group may be only a fragment of its pathway.
The model names genes by KEGG entries, such as cby:CLM_1349. These are probably homologs, not this organism's own genes.

reaction | equation | compartment | EC | gene rule | PMID
Adrenaline Oxidase | L-Adrenaline + H2O + O2 => 3,4-Dihydroxymandelaldehyde + H2O2 + Methanamine | cytosol | 1.4.3.4 | cby:CLM_1349 | -
3,4-Dihydroxyphenylglycolaldehyde Reductase | NADH + H+ + 3,4-Dihydroxymandelaldehyde <=> 3,4-Dihydroxyphenylethyleneglycol + NAD | cytosol | 1.1.1.1 | tex:Teth514_0627 or dsa:Desal_0467 or mta:Moth_1911 or cby:CLM_0413 | -
Normetanephrine Oxidase | L-Normetanephrine + H2O + O2 => 3-Methoxy-4-hydroxyphenylglycolaldehyde + NH3 + H2O2 | cytosol | 1.4.3.4 | cby:CLM_1349 | -
Metanephrine Oxidase | L-Metanephrine + H2O + O2 => H2O2 + Methanamine + 3-Methoxy-4-hydroxyphenylglycolaldehyde | cytosol | 1.4.3.4 | cby:CLM_1349 | -
3-Methoxytyramine:Oxygen Oxidoreductase (Deaminating) (Copper-Containing) | 3-Methoxytyramine + H2O + O2 => 3-Methoxy-4-hydroxyphenylacetaldehyde + NH3 + H2O2 | cytosol | 1.4.3.4 | cby:CLM_1349 | -
Noradrenaline Oxidase | Arterenol + H2O + O2 => NH3 + H2O2 + 3,4-Dihydroxymandelaldehyde | cytosol | 1.4.3.4 | cby:CLM_1349 | -
L Tyrosine Carboxy Lyase Tyramine Forming | H+ + L-Tyrosine => CO2 + Tyramine | cytosol | 4.1.1.25, 4.1.1.28 | fse:DI487_06335 or mhey:H2LOC_015010 | -
Tyramine:oxygen oxidoreductase(deaminating)(flavin-containing) | Tyramine + H2O + O2 => 4-Hydroxyphenylacetaldehyde + NH3 + H2O2 | cytosol | 1.4.3.21, 1.4.3.4, 1.4.3.6 | cby:CLM_1349 | -
3,4-Dihydroxy-L-Phenylalanine Carboxy-Lyase | L-Dopa + H+ => Dopamine + CO2 | cytosol | 4.1.1.25, 4.1.1.28 | mhey:H2LOC_015010 | -
4-(2-Aminoethyl)-1,2-benzenediol:oxygen | Dopamine + H2O + O2 => Protocatechuatealdehyde + NH3 + H2O2 | cytosol | 1.4.3.21, 1.4.3.4, 1.4.3.6 | cby:CLM_1349 | -
4-Hydroxyphenylpyruvate:oxygen oxidoreductase (decarboxylating) | 2 p-hydroxyphenylpyruvate + O2 => 2 4-Hydroxyphenylacetate + 2 CO2 | cytosol | 1.2.3.13 | - | -

Subsystem: Tyrosine metabolism